Metabolic pathways - Listeria monocytogenes La111 (serotype 1/2a) (part 2 of 5)
KEGG pathway lmoe01100
Organism: Listeria monocytogenes La111 (serotype 1/2a) (Prokaryotes > Bacteria > Bacilli > Listeria)
Projected from a reference pathway through KEGG orthologs, so not all of it need apply to this organism.

Molybdenum cofactor biosynthesis, GTP => molybdenum cofactor (module M00880, complete in this genome)
2) (8S)-3',8-Cyclo-7,8-dihydroguanosine 5'-triphosphate <=> Precursor Z. (8S)-3',8-Cyclo-7,8-dihydroguanosine 5'-triphosphate + H2O <=> Precursor Z + Diphosphate (R11372, EC 4.6.1.17). Catalysed by cyclic pyranopterin monophosphate synthase: BN418_1262.
3) Precursor Z <=> Molybdopterin. Precursor Z + 2 Thiocarboxy-[sulfur-carrier protein] <=> Molybdopterin + 2 Sulfur-carrier protein (R09395, EC 2.8.1.12). Catalysed by molybdopterin synthase catalytic subunit: BN418_1259.
4) Molybdopterin <=> Adenylated molybdopterin. ATP + Molybdopterin <=> Diphosphate + Adenylated molybdopterin (R09726, EC 2.7.7.75). Catalysed by molybdopterin adenylyltransferase: BN418_1265.
5) Adenylated molybdopterin <=> Molybdoenzyme molybdenum cofactor. Adenylated molybdopterin + Molybdate <=> Molybdoenzyme molybdenum cofactor + AMP + H2O (R09735, EC 2.10.1.1). Catalysed by molybdopterin molybdotransferase: BN418_1257.

Adenine ribonucleotide biosynthesis, IMP => ADP,ATP (module M00049, complete in this genome)
1) IMP <=> N6-(1,2-Dicarboxyethyl)-AMP. GTP + IMP + L-Aspartate <=> GDP + Orthophosphate + N6-(1,2-Dicarboxyethyl)-AMP (R01135, EC 6.3.4.4). Catalysed by adenylosuccinate synthase: BN418_0059.
2) N6-(1,2-Dicarboxyethyl)-AMP <=> AMP. N6-(1,2-Dicarboxyethyl)-AMP <=> Fumarate + AMP (R01083, EC 4.3.2.2). Catalysed by adenylosuccinate lyase: BN418_2129.
3) AMP <=> ADP. ATP + AMP <=> 2 ADP (R00127, EC 2.7.4.3). Catalysed by adenylate kinase: BN418_3092.
4) ADP <=> ATP. ATP + NDP <=> ADP + Nucleoside triphosphate (R00331, EC 2.7.4.6). Catalysed by nucleoside-diphosphate kinase: BN418_2317.

C1-unit interconversion, prokaryotes (module M00140, complete in this genome)
1) Tetrahydrofolate <=> 5,10-Methylenetetrahydrofolate. 5,10-Methylenetetrahydrofolate + Glycine + H2O <=> Tetrahydrofolate + L-Serine (R00945, EC 2.1.2.1). Catalysed by glycine hydroxymethyltransferase: BN418_3004.
2) 5,10-Methylenetetrahydrofolate <=> 5,10-Methenyltetrahydrofolate. 5,10-Methylenetetrahydrofolate + NADP+ <=> 5,10-Methenyltetrahydrofolate + NADPH (R01220, EC 1.5.1.5). Catalysed by methylenetetrahydrofolate dehydrogenase (NADP+) / methenyltetrahydrofolate cyclohydrolase: BN418_1599.
3) 5,10-Methenyltetrahydrofolate <=> 10-Formyltetrahydrofolate. 5,10-Methenyltetrahydrofolate + H2O <=> 10-Formyltetrahydrofolate + H+ (R01655, EC 3.5.4.9). Catalysed by methylenetetrahydrofolate dehydrogenase (NADP+) / methenyltetrahydrofolate cyclohydrolase: BN418_1599.
4) 10-Formyltetrahydrofolate <=> Tetrahydrofolate. Tetrahydrofolate + Formate + ATP <=> ADP + Orthophosphate + 10-Formyltetrahydrofolate (R00943, EC 6.3.4.3). Catalysed by formate--tetrahydrofolate ligase: BN418_2258.

Glycine cleavage system (module M00621, complete in this genome)
1) Glycine + Lipoylprotein <=> [Protein]-S8-aminomethyldihydrolipoyllysine + CO2 (R03425, EC 1.4.4.2). Catalysed by glycine cleavage system P protein (glycine dehydrogenase) subunit 1: BN418_1588; glycine cleavage system P protein (glycine dehydrogenase) subunit 2: BN418_1589.
2) [Protein]-S8-aminomethyldihydrolipoyllysine + Tetrahydrofolate <=> Dihydrolipoylprotein + 5,10-Methylenetetrahydrofolate + Ammonia (R04125, EC 2.1.2.10). Catalysed by glycine cleavage system T protein (aminomethyltransferase): BN418_1587.
3) Dihydrolipoylprotein <=> Lipoylprotein. Dihydrolipoylprotein + NAD+ <=> Lipoylprotein + NADH + H+ (R03815, EC 1.8.1.4). Catalysed by dihydrolipoyl dehydrogenase: BN418_1273, BN418_1610.
4) From the substrate of step 2: Glycine + Tetrahydrofolate <=> Ammonia + 5,10-Methylenetetrahydrofolate. Glycine + Tetrahydrofolate + NAD+ <=> 5,10-Methylenetetrahydrofolate + Ammonia + CO2 + NADH + H+ (R01221, EC 1.4.1.27). Catalysed by glycine cleavage system P protein (glycine dehydrogenase) subunit 1: BN418_1588; glycine cleavage system P protein (glycine dehydrogenase) subunit 2: BN418_1589; dihydrolipoyl dehydrogenase: BN418_1273, BN418_1610; glycine cleavage system T protein (aminomethyltransferase): BN418_1587; glycine cleavage system H protein: BN418_2872.

Leucine biosynthesis, 2-oxoisovalerate => 2-oxoisocaproate (module M00432, complete in this genome)
1) 3-Methyl-2-oxobutanoic acid + Acetyl-CoA <=> alpha-Isopropylmalate. alpha-Isopropylmalate + CoA <=> Acetyl-CoA + 3-Methyl-2-oxobutanoic acid + H2O (R01213, EC 2.3.3.13). Catalysed by 2-isopropylmalate synthase: BN418_2383.
2) alpha-Isopropylmalate => (2R,3S)-3-Isopropylmalate. alpha-Isopropylmalate <=> 2-Isopropylmaleate + H2O (R03968, EC 4.2.1.33). Catalysed by 3-isopropylmalate/(R)-2-methylmalate dehydratase large subunit: BN418_2385; 3-isopropylmalate/(R)-2-methylmalate dehydratase small subunit: BN418_2386. Then: (2R,3S)-3-Isopropylmalate <=> 2-Isopropylmaleate + H2O (R04001, EC 4.2.1.33). Catalysed by 3-isopropylmalate/(R)-2-methylmalate dehydratase large subunit: BN418_2385; 3-isopropylmalate/(R)-2-methylmalate dehydratase small subunit: BN418_2386.
3) (2R,3S)-3-Isopropylmalate <=> 4-Methyl-2-oxopentanoate. (2R,3S)-3-Isopropylmalate + NAD+ <=> (2S)-2-Isopropyl-3-oxosuccinate + NADH + H+ (R04426, EC 1.1.1.85). Catalysed by 3-isopropylmalate dehydrogenase: BN418_2384. Then: 4-Methyl-2-oxopentanoate + CO2 <=> (2S)-2-Isopropyl-3-oxosuccinate (R01652). Non-enzymatic.

dTDP-L-Rha biosynthesis, Glc-1P => dTDP-L-Rha (module M00793, complete in this genome)
1) D-Glucose 1-phosphate <=> dTDP-glucose. dTTP + D-Glucose 1-phosphate <=> Diphosphate + dTDP-glucose (R02328, EC 2.7.7.24). Catalysed by glucose-1-phosphate thymidylyltransferase: BN418_1299.
2) dTDP-glucose <=> dTDP-4-oxo-6-deoxy-D-glucose. dTDP-glucose <=> dTDP-4-oxo-6-deoxy-D-glucose + H2O (R06513, EC 4.2.1.46). Catalysed by dTDP-glucose 4,6-dehydratase: BN418_1301.
3) dTDP-4-oxo-6-deoxy-D-glucose <=> dTDP-4-dehydro-beta-L-rhamnose (R06514, EC 5.1.3.13). Catalysed by dTDP-4-dehydrorhamnose 3,5-epimerase: BN418_1300.
4) dTDP-4-dehydro-beta-L-rhamnose <=> dTDP-L-rhamnose. dTDP-L-rhamnose + NADP+ <=> dTDP-4-dehydro-beta-L-rhamnose + NADPH + H+ (R02777, EC 1.1.1.133). Catalysed by dTDP-4-dehydrorhamnose reductase: BN418_1302.

C10-C20 isoprenoid biosynthesis, bacteria (module M00364, complete in this genome)
1) Dimethylallyl diphosphate + Isopentenyl diphosphate <=> Geranyl diphosphate. Dimethylallyl diphosphate + Isopentenyl diphosphate <=> Diphosphate + Geranyl diphosphate (R01658, EC 2.5.1.1). Catalysed by geranylgeranyl diphosphate synthase, type II: BN418_1602.
2) Geranyl diphosphate + Isopentenyl diphosphate <=> trans,trans-Farnesyl diphosphate. Geranyl diphosphate + Isopentenyl diphosphate <=> Diphosphate + trans,trans-Farnesyl diphosphate (R02003, EC 2.5.1.10). Catalysed by geranylgeranyl diphosphate synthase, type II: BN418_1602.
3) trans,trans-Farnesyl diphosphate + Isopentenyl diphosphate <=> Geranylgeranyl diphosphate. trans,trans-Farnesyl diphosphate + Isopentenyl diphosphate <=> Diphosphate + Geranylgeranyl diphosphate (R02061, EC 2.5.1.29). Catalysed by geranylgeranyl diphosphate synthase, type II: BN418_1602.

Proline biosynthesis, glutamate => proline (module M00015, complete in this genome)
1) L-Glutamate <=> L-Glutamyl 5-phosphate. ATP + L-Glutamate <=> ADP + L-Glutamyl 5-phosphate (R00239, EC 2.7.2.11). Catalysed by glutamate 5-kinase: BN418_1494.
2) L-Glutamyl 5-phosphate <=> L-Glutamate 5-semialdehyde. L-Glutamate 5-semialdehyde + Orthophosphate + NADP+ <=> L-Glutamyl 5-phosphate + NADPH + H+ (R03313, EC 1.2.1.41). Catalysed by glutamate-5-semialdehyde dehydrogenase: BN418_1493.
3) L-Glutamate 5-semialdehyde <=> (S)-1-Pyrroline-5-carboxylate. L-Glutamate 5-semialdehyde <=> (S)-1-Pyrroline-5-carboxylate + H2O (R03314). Non-enzymatic.
4) (S)-1-Pyrroline-5-carboxylate <=> L-Proline. L-Proline + NADP+ <=> (S)-1-Pyrroline-5-carboxylate + NADPH + H+ (R01251, EC 1.5.1.2). Catalysed by pyrroline-5-carboxylate reductase: BN418_0448, BN418_1632.

UDP-Glc biosynthesis, Glc => UDP-Glc (module M00549, complete in this genome)
1) alpha-D-Glucose <=> alpha-D-Glucose 6-phosphate. ATP + alpha-D-Glucose <=> ADP + alpha-D-Glucose 6-phosphate (R01786, EC 2.7.1.2). Catalysed by glucokinase: BN418_1578.
2) alpha-D-Glucose 6-phosphate <=> D-Glucose 1-phosphate. D-Glucose 1-phosphate <=> alpha-D-Glucose 6-phosphate (R00959, EC 5.4.2.2). Catalysed by phosphoglucomutase: BN418_2931.
3) D-Glucose 1-phosphate <=> UDP-glucose. UTP + D-Glucose 1-phosphate <=> Diphosphate + UDP-glucose (R00289, EC 2.7.7.9). Catalysed by UTP--glucose-1-phosphate uridylyltransferase: BN418_1296.

Cysteine biosynthesis, serine => cysteine (module M00021, complete in this genome)
1) L-Serine <=> O-Acetyl-L-serine. L-Serine + Acetyl-CoA <=> O-Acetyl-L-serine + CoA (R00586, EC 2.3.1.30). Catalysed by serine O-acetyltransferase: BN418_0266.
2) O-Acetyl-L-serine + Hydrogen sulfide <=> L-Cysteine. O-Acetyl-L-serine + Hydrogen sulfide <=> L-Cysteine + Acetate (R00897, EC 2.5.1.47). Catalysed by cysteine synthase: BN418_0235.

Phosphate acetyltransferase-acetate kinase pathway, acetyl-CoA => acetate (module M00579, complete in this genome)
1) Acetyl-CoA <=> Acetyl phosphate. Acetyl-CoA + Orthophosphate <=> CoA + Acetyl phosphate (R00230, EC 2.3.1.8). Catalysed by phosphate acetyltransferase: BN418_2530.
2) Acetyl phosphate <=> Acetate. ATP + Acetate <=> ADP + Acetyl phosphate (R00315, EC 2.7.2.1). Catalysed by acetate kinase: BN418_1371.

Cobalamin biosynthesis, anaerobic, uroporphyrinogen III => sirohydrochlorin => cobyrinate a,c-diamide (module M00924, partly present)
1) Uroporphyrinogen III <=> Precorrin 2. 2 S-Adenosyl-L-methionine + Uroporphyrinogen III <=> 2 S-Adenosyl-L-homocysteine + Precorrin 2 (R03194, EC 2.1.1.107). Catalysed by uroporphyrinogen III methyltransferase / synthase: BN418_1412.
2) Precorrin 2 <=> Sirohydrochlorin. Precorrin 2 + NAD+ <=> Sirohydrochlorin + NADH + H+ (R03947, EC 1.3.1.76). Catalysed by precorrin-2 dehydrogenase: BN418_1341.
3) Sirohydrochlorin <=> Cobalt-sirohydrochlorin. Sirohydrochlorin + Cobalt ion <=> Cobalt-sirohydrochlorin + 2 H+ (R05807, EC 4.99.1.3). Catalysed by sirohydrochlorin cobaltochelatase: BN418_1413.
4) Cobalt-sirohydrochlorin <=> Cobalt-factor III. Cobalt-sirohydrochlorin + S-Adenosyl-L-methionine <=> Cobalt-factor III + S-Adenosyl-L-homocysteine (R05808, EC 2.1.1.151). Catalysed by precorrin-2/cobalt-factor-2 C20-methyltransferase: BN418_1414.
5) Cobalt-factor III <=> Cobalt-precorrin 4. S-Adenosyl-L-methionine + Cobalt-factor III + Reduced acceptor <=> S-Adenosyl-L-homocysteine + Cobalt-precorrin 4 + Acceptor (R11580, EC 2.1.1.272). Catalysed by precorrin-3B C17-methyltransferase / cobalt-factor III methyltransferase: BN418_1408.
6) Cobalt-precorrin 4 <=> Cobalt-precorrin 5A. Cobalt-precorrin 4 + S-Adenosyl-L-methionine <=> Cobalt-precorrin 5A + S-Adenosyl-L-homocysteine (R05810, EC 2.1.1.271). Catalysed by precorrin-4/cobalt-precorrin-4 C11-methyltransferase: BN418_1405.
7) Cobalt-precorrin 5A <=> Cobalt-precorrin 5B. Cobalt-precorrin 5A + H2O <=> Cobalt-precorrin 5B + Acetaldehyde (R07772, EC 3.7.1.12). Catalysed by cobalt-precorrin 5A hydrolase: BN418_1406, BN418_1407.
8) Cobalt-precorrin 5B <=> Cobalt-precorrin 6. Cobalt-precorrin 5B + S-Adenosyl-L-methionine <=> Cobalt-precorrin 6 + S-Adenosyl-L-homocysteine (R07773, EC 2.1.1.195). Catalysed by cobalt-precorrin-5B (C1)-methyltransferase: BN418_1402.
9) Cobalt-precorrin 6 <=> Cobalt-dihydro-precorrin 6. Cobalt-precorrin 6 + NADH + H+ <=> Cobalt-dihydro-precorrin 6 + NAD+ (R05812, EC 1.3.1.106). Catalysed by precorrin-6A/cobalt-precorrin-6A reductase: BN418_1411.
10) Cobalt-dihydro-precorrin 6 <=> Cobalt-precorrin 7. Cobalt-dihydro-precorrin 6 + S-Adenosyl-L-methionine <=> Cobalt-precorrin 7 + S-Adenosyl-L-homocysteine + CO2 (R07774, EC 2.1.1.196). Catalysed by cobalt-precorrin-6B (C15)-methyltransferase: BN418_1404.
11) Cobalt-precorrin 7 <=> Cobalt-precorrin 8. Cobalt-precorrin 7 + S-Adenosyl-L-methionine <=> Cobalt-precorrin 8 + S-Adenosyl-L-homocysteine (R07775, EC 2.1.1.289). Catalysed by cobalt-precorrin-7 (C5)-methyltransferase: BN418_1403.
12) Cobalt-precorrin 8 <=> Cobyrinate (R05814, EC 5.4.99.60). Catalysed by precorrin-8X/cobalt-precorrin-8 methylmutase: BN418_1401.
13) Cobyrinate <=> Cob(II)yrinate a,c diamide. Reaction R05815. No gene is listed for this step.

Tetrahydrofolate biosynthesis, GTP => THF (module M00126, partly present)
1) GTP <=> Formamidopyrimidine nucleoside triphosphate. GTP + H2O <=> Formamidopyrimidine nucleoside triphosphate (R00428, EC 3.5.4.16). Catalysed by GTP cyclohydrolase IA: BN418_2322.
2) Formamidopyrimidine nucleoside triphosphate <=> 2,5-Diaminopyrimidine nucleoside triphosphate. Formamidopyrimidine nucleoside triphosphate + H2O <=> 2,5-Diaminopyrimidine nucleoside triphosphate + Formate (R05046, EC 3.5.4.16). Catalysed by GTP cyclohydrolase IA: BN418_2322.
3) 2,5-Diaminopyrimidine nucleoside triphosphate <=> 2,5-Diamino-6-(5'-triphosphoryl-3',4'-trihydroxy-2'-oxopentyl)-amino-4-oxopyrimidine (R05048, EC 3.5.4.16). Catalysed by GTP cyclohydrolase IA: BN418_2322.
4) 2,5-Diamino-6-(5'-triphosphoryl-3',4'-trihydroxy-2'-oxopentyl)-amino-4-oxopyrimidine <=> 7,8-Dihydroneopterin 3'-triphosphate. 7,8-Dihydroneopterin 3'-triphosphate + H2O <=> 2,5-Diamino-6-(5'-triphosphoryl-3',4'-trihydroxy-2'-oxopentyl)-amino-4-oxopyrimidine (R04639, EC 3.5.4.16). Catalysed by GTP cyclohydrolase IA: BN418_2322.
5) 7,8-Dihydroneopterin 3'-triphosphate <=> Dihydroneopterin phosphate. Reaction R04638. No gene is listed for this step.
6) Dihydroneopterin phosphate <=> 7,8-Dihydroneopterin. Reaction R04621. No gene is listed for this step.
7) 7,8-Dihydroneopterin <=> 6-(Hydroxymethyl)-7,8-dihydropterin. 7,8-Dihydroneopterin <=> Glycolaldehyde + 6-(Hydroxymethyl)-7,8-dihydropterin (R03504, EC 4.1.2.25). Catalysed by 7,8-dihydroneopterin aldolase/epimerase/oxygenase: BN418_0237.
8) 6-(Hydroxymethyl)-7,8-dihydropterin <=> 6-Hydroxymethyl-7,8-dihydropterin diphosphate. ATP + 6-(Hydroxymethyl)-7,8-dihydropterin <=> AMP + 6-Hydroxymethyl-7,8-dihydropterin diphosphate (R03503, EC 2.7.6.3). Catalysed by 2-amino-4-hydroxy-6-hydroxymethyldihydropteridine diphosphokinase: BN418_0238.
9) From the product of step 7: 6-(Hydroxymethyl)-7,8-dihydropterin <=> Dihydropteroate. 6-(Hydroxymethyl)-7,8-dihydropterin + 4-Aminobenzoate <=> Dihydropteroate + H2O (R03066, EC 2.5.1.15). Catalysed by dihydropteroate synthase: BN418_0236.
10) From the product of step 8: 6-Hydroxymethyl-7,8-dihydropterin diphosphate <=> Dihydropteroate. 6-Hydroxymethyl-7,8-dihydropterin diphosphate + 4-Aminobenzoate <=> Diphosphate + Dihydropteroate (R03067, EC 2.5.1.15). Catalysed by dihydropteroate synthase: BN418_0236.
11) Dihydropteroate <=> Dihydrofolate. ATP + Dihydropteroate + L-Glutamate <=> ADP + Orthophosphate + Dihydrofolate (R02237, EC 6.3.2.12, 6.3.2.17). Catalysed by dihydrofolate synthase / folylpolyglutamate synthase: BN418_1814.
12) Dihydrofolate <=> Tetrahydrofolate. Tetrahydrofolate + NAD+ <=> Dihydrofolate + NADH + H+ (R00936, EC 1.5.1.3). Catalysed by dihydrofolate reductase: BN418_2254. Alternatively: Tetrahydrofolate + NADP+ <=> Dihydrofolate + NADPH + H+ (R00939, EC 1.5.1.3). Catalysed by dihydrofolate reductase: BN418_2254.

Reductive pentose phosphate cycle (Calvin cycle) (module M00165, partly present)
1) CO2 + D-Ribulose 1,5-bisphosphate <=> 3-Phospho-D-glycerate. Reaction R00024. No gene is listed for this step.
2) 3-Phospho-D-glycerate <=> 3-Phospho-D-glyceroyl phosphate. ATP + 3-Phospho-D-glycerate <=> ADP + 3-Phospho-D-glyceroyl phosphate (R01512, EC 2.7.2.3). Catalysed by phosphoglycerate kinase: BN418_2909.
3) 3-Phospho-D-glyceroyl phosphate <=> D-Glyceraldehyde 3-phosphate. D-Glyceraldehyde 3-phosphate + Orthophosphate + NAD+ <=> 3-Phospho-D-glyceroyl phosphate + NADH + H+ (R01061, EC 1.2.1.12). Catalysed by glyceraldehyde 3-phosphate dehydrogenase (phosphorylating): BN418_2910.
4) D-Glyceraldehyde 3-phosphate <=> Glycerone phosphate (R01015, EC 5.3.1.1). Catalysed by triosephosphate isomerase (TIM): BN418_0387, BN418_2908.
5) D-Glyceraldehyde 3-phosphate + Glycerone phosphate <=> D-Fructose 1,6-bisphosphate. D-Fructose 1,6-bisphosphate <=> Glycerone phosphate + D-Glyceraldehyde 3-phosphate (R01068, EC 4.1.2.13). Catalysed by fructose-bisphosphate aldolase, class II: BN418_0401, BN418_2571, BN418_2572.
6) D-Fructose 1,6-bisphosphate <=> D-Fructose 6-phosphate. D-Fructose 1,6-bisphosphate + H2O <=> D-Fructose 6-phosphate + Orthophosphate (R00762, EC 3.1.3.11). Catalysed by fructose-1,6-bisphosphatase III: BN418_0981.
7) D-Fructose 6-phosphate + D-Glyceraldehyde 3-phosphate <=> D-Erythrose 4-phosphate + D-Xylulose 5-phosphate. Reaction R01067 (BN418_0382, BN418_0383, BN418_1245, BN418_1246, BN418_1541, BN418_3142), as in step 8 of module M00004.
8) D-Erythrose 4-phosphate + Glycerone phosphate <=> Sedoheptulose 1,7-bisphosphate. Sedoheptulose 1,7-bisphosphate <=> Glycerone phosphate + D-Erythrose 4-phosphate (R01829, EC 4.1.2.13). Catalysed by fructose-bisphosphate aldolase, class II: BN418_0401, BN418_2571, BN418_2572.
9) From the product of step 7: D-Erythrose 4-phosphate + D-Fructose 6-phosphate <=> Sedoheptulose 7-phosphate + D-Glyceraldehyde 3-phosphate. Reaction R08575 (BN418_0384, BN418_3247), as in step 7 of module M00004.
10) From the product of step 8: Sedoheptulose 1,7-bisphosphate <=> Sedoheptulose 7-phosphate. Reaction R01845. No gene is listed for this step.
11) Sedoheptulose 7-phosphate + D-Glyceraldehyde 3-phosphate <=> D-Ribose 5-phosphate + D-Xylulose 5-phosphate. Reaction R01641 (BN418_0382, BN418_0383, BN418_1245, BN418_1246, BN418_1541, BN418_3142), as in step 6 of module M00004.
12) D-Ribose 5-phosphate <=> D-Ribulose 5-phosphate. Reaction R01056 (BN418_1183, BN418_0386, BN418_0569, BN418_0850, BN418_3145, BN418_3158), as in step 5 of module M00004.
13) From the product of step 11: D-Xylulose 5-phosphate <=> D-Ribulose 5-phosphate. Reaction R01529 (BN418_0570, BN418_0577, BN418_0849, BN418_2187, BN418_3141, BN418_3144), as in step 4 of module M00004.
14) D-Ribulose 5-phosphate <=> D-Ribulose 1,5-bisphosphate. Reaction R01523. No gene is listed for this step.

De novo purine biosynthesis, PRPP + glutamine => IMP (module M00048, partly present)
1) 5-Phospho-alpha-D-ribose 1-diphosphate + L-Glutamine <=> 5-Phosphoribosylamine. Reaction R01072. No gene is listed for this step.
2) 5-Phosphoribosylamine <=> 5'-Phosphoribosylglycinamide. ATP + 5-Phosphoribosylamine + Glycine <=> ADP + Orthophosphate + 5'-Phosphoribosylglycinamide (R04144, EC 6.3.4.13). Catalysed by phosphoribosylamine---glycine ligase: BN418_2118.
3) 5'-Phosphoribosylglycinamide <=> 5'-Phosphoribosyl-N-formylglycinamide. 10-Formyltetrahydrofolate + 5'-Phosphoribosylglycinamide <=> Tetrahydrofolate + 5'-Phosphoribosyl-N-formylglycinamide (R04325, EC 2.1.2.2). Catalysed by phosphoribosylglycinamide formyltransferase 1: BN418_2120.
4) 5'-Phosphoribosyl-N-formylglycinamide <=> 2-(Formamido)-N1-(5'-phosphoribosyl)acetamidine. ATP + 5'-Phosphoribosyl-N-formylglycinamide + L-Glutamine + H2O <=> ADP + Orthophosphate + 2-(Formamido)-N1-(5'-phosphoribosyl)acetamidine + L-Glutamate (R04463, EC 6.3.5.3). Catalysed by phosphoribosylformylglycinamidine synthase subunit PurS: BN418_2127; phosphoribosylformylglycinamidine synthase subunit PurQ / glutaminase: BN418_2126; phosphoribosylformylglycinamidine synthase subunit PurL: BN418_2125.
5) 2-(Formamido)-N1-(5'-phosphoribosyl)acetamidine <=> Aminoimidazole ribotide. ATP + 2-(Formamido)-N1-(5'-phosphoribosyl)acetamidine <=> ADP + Orthophosphate + Aminoimidazole ribotide (R04208, EC 6.3.3.1). Catalysed by phosphoribosylformylglycinamidine cyclo-ligase: BN418_2122.
6) Aminoimidazole ribotide <=> 5-Carboxyamino-1-(5-phospho-D-ribosyl)imidazole. ATP + Aminoimidazole ribotide + HCO3- <=> ADP + Orthophosphate + 5-Carboxyamino-1-(5-phospho-D-ribosyl)imidazole (R07404, EC 6.3.4.18). Catalysed by 5-(carboxyamino)imidazole ribonucleotide synthase: BN418_2130.
7) 5-Carboxyamino-1-(5-phospho-D-ribosyl)imidazole <=> 1-(5-Phospho-D-ribosyl)-5-amino-4-imidazolecarboxylate (R07405, EC 5.4.99.18). Catalysed by 5-(carboxyamino)imidazole ribonucleotide mutase: BN418_2131.
8) 1-(5-Phospho-D-ribosyl)-5-amino-4-imidazolecarboxylate <=> 1-(5'-Phosphoribosyl)-5-amino-4-(N-succinocarboxamide)-imidazole. ATP + 1-(5-Phospho-D-ribosyl)-5-amino-4-imidazolecarboxylate + L-Aspartate <=> ADP + Orthophosphate + 1-(5'-Phosphoribosyl)-5-amino-4-(N-succinocarboxamide)-imidazole (R04591, EC 6.3.2.6). Catalysed by phosphoribosylaminoimidazole-succinocarboxamide synthase: BN418_2128.
9) 1-(5'-Phosphoribosyl)-5-amino-4-(N-succinocarboxamide)-imidazole <=> 1-(5'-Phosphoribosyl)-5-amino-4-imidazolecarboxamide. 1-(5'-Phosphoribosyl)-5-amino-4-(N-succinocarboxamide)-imidazole <=> Fumarate + 1-(5'-Phosphoribosyl)-5-amino-4-imidazolecarboxamide (R04559, EC 4.3.2.2). Catalysed by adenylosuccinate lyase: BN418_2129.
10) 1-(5'-Phosphoribosyl)-5-amino-4-imidazolecarboxamide <=> 1-(5'-Phosphoribosyl)-5-formamido-4-imidazolecarboxamide. 10-Formyltetrahydrofolate + 1-(5'-Phosphoribosyl)-5-amino-4-imidazolecarboxamide <=> Tetrahydrofolate + 1-(5'-Phosphoribosyl)-5-formamido-4-imidazolecarboxamide (R04560, EC 2.1.2.3). Catalysed by phosphoribosylaminoimidazolecarboxamide formyltransferase / IMP cyclohydrolase: BN418_2119.
11) 1-(5'-Phosphoribosyl)-5-formamido-4-imidazolecarboxamide <=> IMP. IMP + H2O <=> 1-(5'-Phosphoribosyl)-5-formamido-4-imidazolecarboxamide (R01127, EC 3.5.4.10). Catalysed by phosphoribosylaminoimidazolecarboxamide formyltransferase / IMP cyclohydrolase: BN418_2119.

Valine/isoleucine biosynthesis, pyruvate => valine / 2-oxobutanoate => isoleucine (module M00019, partly present)
1) Pyruvate <=> (S)-2-Acetolactate. (S)-2-Acetolactate + CO2 <=> 2 Pyruvate (R00226, EC 2.2.1.6). Catalysed by acetolactate synthase I/II/III large subunit: BN418_2380, BN418_2408; acetolactate synthase I/III small subunit: BN418_2381.
2) (S)-2-Acetolactate <=> 3-Hydroxy-3-methyl-2-oxobutanoic acid (R05071, EC 1.1.1.86). Catalysed by ketol-acid reductoisomerase: BN418_2382.
3) 3-Hydroxy-3-methyl-2-oxobutanoic acid => (R)-2,3-Dihydroxy-3-methylbutanoate. (R)-2,3-Dihydroxy-3-methylbutanoate + NADP+ <=> 3-Hydroxy-3-methyl-2-oxobutanoic acid + NADPH + H+ (R04440, EC 1.1.1.86). Catalysed by ketol-acid reductoisomerase: BN418_2382.
  Alternative to steps 2-3: (S)-2-Acetolactate => (R)-2,3-Dihydroxy-3-methylbutanoate. (R)-2,3-Dihydroxy-3-methylbutanoate + NADP+ <=> (S)-2-Acetolactate + NADPH + H+ (R04439, EC 1.1.1.86). Catalysed by ketol-acid reductoisomerase: BN418_2382.
4) (R)-2,3-Dihydroxy-3-methylbutanoate <=> 3-Methyl-2-oxobutanoic acid. Reaction R04441. No gene is listed for this step.
5) 3-Methyl-2-oxobutanoic acid <=> L-Valine. L-Valine + 2-Oxoglutarate <=> 3-Methyl-2-oxobutanoic acid + L-Glutamate (R01214, EC 2.6.1.42). Catalysed by branched-chain amino acid aminotransferase: BN418_1187.
6) New starting compound: 2-Oxobutanoate <=> (S)-2-Aceto-2-hydroxybutanoate. Pyruvate + 2-Oxobutanoate <=> (S)-2-Aceto-2-hydroxybutanoate + CO2 (R08648, EC 2.2.1.6). Catalysed by acetolactate synthase I/II/III large subunit: BN418_2380, BN418_2408; acetolactate synthase I/III small subunit: BN418_2381.
7) (S)-2-Aceto-2-hydroxybutanoate <=> (R)-3-Hydroxy-3-methyl-2-oxopentanoate (R05069, EC 1.1.1.86). Catalysed by ketol-acid reductoisomerase: BN418_2382.
8) (R)-3-Hydroxy-3-methyl-2-oxopentanoate => (R)-2,3-Dihydroxy-3-methylpentanoate. (R)-2,3-Dihydroxy-3-methylpentanoate + NADP+ <=> (R)-3-Hydroxy-3-methyl-2-oxopentanoate + NADPH + H+ (R05068, EC 1.1.1.86). Catalysed by ketol-acid reductoisomerase: BN418_2382.
9) (R)-2,3-Dihydroxy-3-methylpentanoate <=> (S)-3-Methyl-2-oxopentanoic acid. Reaction R05070. No gene is listed for this step.
10) (S)-3-Methyl-2-oxopentanoic acid <=> L-Isoleucine. L-Isoleucine + 2-Oxoglutarate <=> (S)-3-Methyl-2-oxopentanoic acid + L-Glutamate (R02199, EC 2.6.1.42). Catalysed by branched-chain amino acid aminotransferase: BN418_1187.

Glycolysis (Embden-Meyerhof pathway), glucose => pyruvate (module M00001, partly present)
1) alpha-D-Glucose <=> alpha-D-Glucose 6-phosphate. Reaction R01786 (BN418_1578), as in step 1 of module M00549.
2) alpha-D-Glucose 6-phosphate <=> D-Fructose 6-phosphate. Reaction R13199 (BN418_2812), as in step 9 of module M00004.
3) D-Fructose 6-phosphate <=> D-Fructose 1,6-bisphosphate. ATP + D-Fructose 6-phosphate <=> ADP + D-Fructose 1,6-bisphosphate (R00756, EC 2.7.1.11). Catalysed by 6-phosphofructokinase 1: BN418_1839.
4) D-Fructose 1,6-bisphosphate <=> Glycerone phosphate + D-Glyceraldehyde 3-phosphate. Reaction R01068 (BN418_0401, BN418_2571, BN418_2572), as in step 5 of module M00165.
5) Glycerone phosphate <=> D-Glyceraldehyde 3-phosphate. Reaction R01015 (BN418_0387, BN418_2908), as in step 4 of module M00165.
6) D-Glyceraldehyde 3-phosphate <=> 3-Phospho-D-glyceroyl phosphate. Reaction R01061 (BN418_2910), as in step 3 of module M00165.
7) 3-Phospho-D-glyceroyl phosphate <=> 3-Phospho-D-glycerate. Reaction R01512 (BN418_2909), as in step 2 of module M00165.
8) 3-Phospho-D-glycerate <=> 2-Phospho-D-glycerate. 2-Phospho-D-glycerate <=> 3-Phospho-D-glycerate (R01518, EC 5.4.2.11, 5.4.2.12). Catalysed by 2,3-bisphosphoglycerate-dependent phosphoglycerate mutase: BN418_2655; 2,3-bisphosphoglycerate-independent phosphoglycerate mutase: BN418_2907.
9) 2-Phospho-D-glycerate <=> Phosphoenolpyruvate. Reaction R00658. No gene is listed for this step.
10) Phosphoenolpyruvate <=> Pyruvate. ATP + Pyruvate <=> ADP + Phosphoenolpyruvate (R00200, EC 2.7.1.40). Catalysed by pyruvate kinase: BN418_1838.

Citrate cycle (TCA cycle, Krebs cycle) (module M00009, partly present)
1) Acetyl-CoA + Oxaloacetate <=> Citrate. Reaction R00351 (BN418_1835), as in step 1 of module M00010.
2) Citrate <=> Isocitrate. Reaction R01325 (BN418_1932), as in step 2 of module M00010. Then: Reaction R01900 (BN418_1932), as in step 2 of module M00010. Alternatively: Reaction R01324 (BN418_1932), as in step 2 of module M00010.
3) Isocitrate <=> 2-Oxoglutarate. Reaction R01899 (BN418_1834), as in step 3 of module M00010. Then: Reaction R00268 (BN418_1834), as in step 3 of module M00010. Alternatively: Reaction R00267 (BN418_1834), as in step 3 of module M00010.
4) 2-Oxoglutarate + Enzyme N6-(lipoyl)lysine => [Dihydrolipoyllysine-residue succinyltransferase] S-succinyldihydrolipoyllysine. Reaction R00621 then R03316 or R01700. No gene is listed for this step.
5) [Dihydrolipoyllysine-residue succinyltransferase] S-succinyldihydrolipoyllysine => Succinyl-CoA + Enzyme N6-(dihydrolipoyl)lysine. Reaction R02570. No gene is listed for this step.
6) Enzyme N6-(dihydrolipoyl)lysine <=> Enzyme N6-(lipoyl)lysine. Enzyme N6-(dihydrolipoyl)lysine + NAD+ <=> Enzyme N6-(lipoyl)lysine + NADH + H+ (R07618, EC 1.8.1.4). Catalysed by dihydrolipoyl dehydrogenase: BN418_1273, BN418_1610.
7) Succinyl-CoA <=> Succinate. Reaction R00405 or R00432 or R00727 or R10343. No gene is listed for this step.
8) Succinate <=> Fumarate. Reaction R02164. No gene is listed for this step.
9) Fumarate <=> (S)-Malate. (S)-Malate <=> Fumarate + H2O (R01082, EC 4.2.1.2). Catalysed by fumarate hydratase, class II: BN418_2676.
10) (S)-Malate <=> Oxaloacetate. Reaction R00342 or R00361. No gene is listed for this step.

Lysine biosynthesis, succinyl-DAP pathway, aspartate => lysine (module M00016, partly present)
1) L-Aspartate <=> 4-Phospho-L-aspartate. Reaction R00480 (BN418_1458, BN418_1685, BN418_2819), as in step 1 of module M00525.
2) 4-Phospho-L-aspartate <=> L-Aspartate 4-semialdehyde. Reaction R02291 (BN418_1686), as in step 2 of module M00525.
3) L-Aspartate 4-semialdehyde <=> (2S,4S)-4-Hydroxy-2,3,4,5-tetrahydrodipicolinate. Reaction R10147 (BN418_1684), as in step 3 of module M00525.
4) (2S,4S)-4-Hydroxy-2,3,4,5-tetrahydrodipicolinate <=> 2,3,4,5-Tetrahydrodipicolinate. Reaction R04198 (BN418_2289), as in step 4 of module M00525. Alternatively: Reaction R04199 (BN418_2289), as in step 4 of module M00525.
5) 2,3,4,5-Tetrahydrodipicolinate <=> N-Succinyl-2-L-amino-6-oxoheptanedioate. Reaction R04365. No gene is listed for this step.
6) N-Succinyl-2-L-amino-6-oxoheptanedioate <=> N-Succinyl-LL-2,6-diaminoheptanedioate. N-Succinyl-LL-2,6-diaminoheptanedioate + 2-Oxoglutarate <=> N-Succinyl-2-L-amino-6-oxoheptanedioate + L-Glutamate (R04475, EC 2.6.1.17). Catalysed by acetylornithine/N-succinyldiaminopimelate aminotransferase: BN418_1865.
7) N-Succinyl-LL-2,6-diaminoheptanedioate <=> LL-2,6-Diaminoheptanedioate. N-Succinyl-LL-2,6-diaminoheptanedioate + H2O <=> Succinate + LL-2,6-Diaminoheptanedioate (R02734, EC 3.5.1.18). Catalysed by succinyl-diaminopimelate desuccinylase: BN418_0298, BN418_1909.
8) LL-2,6-Diaminoheptanedioate <=> meso-2,6-Diaminoheptanedioate. Reaction R02735 (BN418_2426), as in step 8 of module M00525.
9) meso-2,6-Diaminoheptanedioate <=> L-Lysine. Reaction R00451 (BN418_2341), as in step 9 of module M00525.

Heme biosynthesis, plants and bacteria, glutamate => heme (module M00121, partly present)
1) L-Glutamate <=> L-Glutamyl-tRNA(Glu). tRNA(Glu) + L-Glutamate + ATP <=> L-Glutamyl-tRNA(Glu) + Diphosphate + AMP (R05578, EC 6.1.1.24). Catalysed by nondiscriminating glutamyl-tRNA synthetase: BN418_0264.
2) L-Glutamyl-tRNA(Glu) <=> (S)-4-Amino-5-oxopentanoate. L-Glutamyl-tRNA(Glu) + NADPH + H+ <=> (S)-4-Amino-5-oxopentanoate + tRNA(Glu) + NADP+ (R04109, EC 1.2.1.70). Catalysed by glutamyl-tRNA reductase: BN418_1820.
3) (S)-4-Amino-5-oxopentanoate <=> 5-Aminolevulinate. 5-Aminolevulinate <=> (S)-4-Amino-5-oxopentanoate (R02272, EC 5.4.3.8). Catalysed by glutamate-1-semialdehyde 2,1-aminomutase: BN418_1816, BN418_2018.
4) 5-Aminolevulinate <=> Porphobilinogen. 2 5-Aminolevulinate <=> Porphobilinogen + 2 H2O (R00036, EC 4.2.1.24). Catalysed by porphobilinogen synthase: BN418_1817.
5) Porphobilinogen <=> Hydroxymethylbilane. 4 Porphobilinogen + H2O <=> Hydroxymethylbilane + 4 Ammonia (R00084, EC 2.5.1.61). Catalysed by hydroxymethylbilane synthase: BN418_1819.
6) Hydroxymethylbilane <=> Uroporphyrinogen III. Hydroxymethylbilane <=> Uroporphyrinogen III + H2O (R03165, EC 4.2.1.75). Catalysed by uroporphyrinogen-III synthase: BN418_1818; uroporphyrinogen III methyltransferase / synthase: BN418_1412.
7) Uroporphyrinogen III <=> Coproporphyrinogen III. Uroporphyrinogen III <=> Coproporphyrinogen III + 4 CO2 (R03197, EC 4.1.1.37). Catalysed by uroporphyrinogen decarboxylase: BN418_2662.
8) Coproporphyrinogen III <=> Protoporphyrinogen IX. Reaction R03220 or R06895. No gene is listed for this step.
9) Protoporphyrinogen IX <=> Protoporphyrin. Reaction R03222 or R09489 or R12605. No gene is listed for this step.
10) Protoporphyrin <=> Heme. Protoporphyrin + Fe2+ <=> Heme + 2 H+ (R00310, EC 4.98.1.1). Catalysed by protoporphyrin/coproporphyrin ferrochelatase: BN418_2661.

Pimeloyl-ACP biosynthesis, BioC-BioH pathway, malonyl-ACP => pimeloyl-ACP (module M00572, partly present)
1) Malonyl-[acyl-carrier protein] <=> Malonyl-[acp] methyl ester. Reaction R09543. No gene is listed for this step.
2) Malonyl-[acp] methyl ester <=> 3-Ketoglutaryl-[acp] methyl ester. Malonyl-[acp] methyl ester + Malonyl-[acyl-carrier protein] <=> 3-Ketoglutaryl-[acp] methyl ester + CO2 + Acyl-carrier protein (R10115, EC 2.3.1.179). Catalysed by 3-oxoacyl-[acyl-carrier-protein] synthase II: BN418_2651.
3) 3-Ketoglutaryl-[acp] methyl ester <=> 3-Hydroxyglutaryl-[acp] methyl ester. 3-Ketoglutaryl-[acp] methyl ester + NADPH + H+ <=> 3-Hydroxyglutaryl-[acp] methyl ester + NADP+ (R10116, EC 1.1.1.100). Catalysed by 3-oxoacyl-[acyl-carrier protein] reductase: BN418_1639, BN418_2172.
4) 3-Hydroxyglutaryl-[acp] methyl ester <=> Enoylglutaryl-[acp] methyl ester. 3-Hydroxyglutaryl-[acp] methyl ester <=> Enoylglutaryl-[acp] methyl ester + H2O (R10117, EC 4.2.1.59). Catalysed by 3-hydroxyacyl-[acyl-carrier-protein] dehydratase: BN418_2985.
5) Enoylglutaryl-[acp] methyl ester <=> Glutaryl-[acp] methyl ester. Enoylglutaryl-[acp] methyl ester + NADPH + H+ <=> Glutaryl-[acp] methyl ester + NADP+ (R10118, EC 1.3.1.10). Catalysed by enoyl-[acyl-carrier protein] reductase I: BN418_1176.
6) Glutaryl-[acp] methyl ester <=> 3-Ketopimeloyl-[acp] methyl ester. Glutaryl-[acp] methyl ester + Malonyl-[acyl-carrier protein] <=> 3-Ketopimeloyl-[acp] methyl ester + CO2 + Acyl-carrier protein (R10119, EC 2.3.1.179). Catalysed by 3-oxoacyl-[acyl-carrier-protein] synthase II: BN418_2651.
7) 3-Ketopimeloyl-[acp] methyl ester <=> 3-Hydroxypimeloyl-[acp] methyl ester. 3-Ketopimeloyl-[acp] methyl ester + NADPH + H+ <=> 3-Hydroxypimeloyl-[acp] methyl ester + NADP+ (R10120, EC 1.1.1.100). Catalysed by 3-oxoacyl-[acyl-carrier protein] reductase: BN418_1639, BN418_2172.
8) 3-Hydroxypimeloyl-[acp] methyl ester <=> Enoylpimeloyl-[acp] methyl ester. 3-Hydroxypimeloyl-[acp] methyl ester <=> Enoylpimeloyl-[acp] methyl ester + H2O (R10121, EC 4.2.1.59). Catalysed by 3-hydroxyacyl-[acyl-carrier-protein] dehydratase: BN418_2985.
9) Enoylpimeloyl-[acp] methyl ester <=> Pimeloyl-[acyl-carrier protein] methyl ester. Enoylpimeloyl-[acp] methyl ester + NADPH + H+ <=> Pimeloyl-[acyl-carrier protein] methyl ester + NADP+ (R10122, EC 1.3.1.10). Catalysed by enoyl-[acyl-carrier protein] reductase I: BN418_1176.
10) Pimeloyl-[acyl-carrier protein] methyl ester <=> Pimeloyl-[acyl-carrier protein]. Reaction R09725. No gene is listed for this step.

Heme biosynthesis, bacteria, glutamyl-tRNA => coproporphyrin III => heme (module M00926, partly present)
1) L-Glutamyl-tRNA(Glu) <=> (S)-4-Amino-5-oxopentanoate. Reaction R04109 (BN418_1820), as in step 2 of module M00121.
2) (S)-4-Amino-5-oxopentanoate <=> 5-Aminolevulinate. Reaction R02272 (BN418_1816, BN418_2018), as in step 3 of module M00121.
3) 5-Aminolevulinate <=> Porphobilinogen. Reaction R00036 (BN418_1817), as in step 4 of module M00121.
4) Porphobilinogen <=> Hydroxymethylbilane. Reaction R00084 (BN418_1819), as in step 5 of module M00121.
5) Hydroxymethylbilane <=> Uroporphyrinogen III. Reaction R03165 (BN418_1818, BN418_1412), as in step 6 of module M00121.
6) Uroporphyrinogen III <=> Coproporphyrinogen III. Reaction R03197 (BN418_2662), as in step 7 of module M00121.
7) Coproporphyrinogen III <=> Coproporphyrin III. Reaction R04178. No gene is listed for this step.
8) Coproporphyrin III <=> Fe-coproporphyrin III. Fe-coproporphyrin III + 2 H+ <=> Coproporphyrin III + Fe2+ (R11329, EC 4.99.1.9). Catalysed by protoporphyrin/coproporphyrin ferrochelatase: BN418_2661.
